Glyoxylate and dicarboxylate metabolism in an organism or community that the file does not name
Subsystem of ModelinRefCondition_pap (SystemsBioinformatics/cbmpy), a genome-scale metabolic model of an organism or community that the file does not name. It holds 5 reactions.
The model file names no subsystems; reactions are grouped by the subsystem or pathway that their identifiers have in BiGG, VMH, KEGG or MetaCyc, so a group may be only a fragment of its pathway.

1. 2-dehydro-3-deoxy-phosphogluconate aldolase, EC 4.1.3.16, 4.1.3.42
   4-Hydroxy-2-oxoglutarate <=> Pyruvate + Glyoxylate  (cytosol)

2. serine-glyoxilate aminotransferase, EC 2.6.1.45
   Glyoxylate + L-Serine <=> Glycine + Hydroxypyruvate  (cytosol)

3. glyoxylate dehydrogenase, EC 1.2.3.5
   O2 + H2O + Glyoxylate <=> H+ + Hydrogen peroxide + Oxalate  (cytosol)

4. Glycolate oxidase, EC 1.1.3.15
   O2 + Glycolate => Hydrogen peroxide + Glyoxylate  (cytosol)

5. Formate Dehydrogenase (ferrocytochrome c6) (periplasm)
   2 Ferricytochrome c6 [periplasm] + Formate [cytosol] => H+ [cytosol] + CO2 [cytosol] + 2 Ferrocytochrome c6 [periplasm]